One subsystem of P1_H8 (Mvgnu/glyclact), a genome-scale metabolic model of an organism or community that the file does not name: 3 reactions and 1 gene.
The model file names no subsystems; reactions are grouped by the subsystem or pathway that their identifiers have in BiGG, VMH, KEGG or MetaCyc, so a group may be only a fragment of its pathway.

1. Alpha-glucuronidase, de-branching xylan
   H2O + Xylan (4 backbone units, 1 glcur side chain) ⇌ D-Glucuronate + Xylotetraose  (cytosol)

2. Exo-xylosidase
   3 H2O + Xylotetraose ⇌ 4 D-Xylose  (cytosol)
   Genes: BDPDOBOL_02323

3. Exo-xylosidase
   H2O + Xylobiose ⇌ 2 D-Xylose  (cytosol)
   Genes: BDPDOBOL_02323

Subsystem: Xylan Metabolism